Metabolic pathways - Nocardiopsis gilva (part 3 of 8)
KEGG pathway ngv01100
Organism: Nocardiopsis gilva (Prokaryotes > Bacteria > Actinomycetota > Nocardiopsis)
The steps and any description are KEGG's general ones. This genome's genes are matched to them by orthology.

[C10-C20 isoprenoid biosynthesis, bacteria (module M00364, complete in this genome)]
1) Dimethylallyl diphosphate + Isopentenyl diphosphate <=> Geranyl diphosphate. Dimethylallyl diphosphate + Isopentenyl diphosphate <=> Diphosphate + Geranyl diphosphate (R01658, EC 2.5.1.1). Catalysed by geranylgeranyl diphosphate synthase, type I: CDO52_11750, CDO52_19675.
2) Geranyl diphosphate + Isopentenyl diphosphate <=> trans,trans-Farnesyl diphosphate. Geranyl diphosphate + Isopentenyl diphosphate <=> Diphosphate + trans,trans-Farnesyl diphosphate (R02003, EC 2.5.1.10). Catalysed by geranylgeranyl diphosphate synthase, type I: CDO52_11750, CDO52_19675.
3) trans,trans-Farnesyl diphosphate + Isopentenyl diphosphate <=> Geranylgeranyl diphosphate. trans,trans-Farnesyl diphosphate + Isopentenyl diphosphate <=> Diphosphate + Geranylgeranyl diphosphate (R02061, EC 2.5.1.29). Catalysed by geranylgeranyl diphosphate synthase, type I: CDO52_11750, CDO52_19675.

[Proline biosynthesis, glutamate => proline (module M00015, complete in this genome)]
1) L-Glutamate <=> L-Glutamyl 5-phosphate. ATP + L-Glutamate <=> ADP + L-Glutamyl 5-phosphate (R00239, EC 2.7.2.11). Catalysed by glutamate 5-kinase: CDO52_10010.
2) L-Glutamyl 5-phosphate <=> L-Glutamate 5-semialdehyde. L-Glutamate 5-semialdehyde + Orthophosphate + NADP+ <=> L-Glutamyl 5-phosphate + NADPH + H+ (R03313, EC 1.2.1.41). Catalysed by glutamate-5-semialdehyde dehydrogenase: CDO52_10025.
3) L-Glutamate 5-semialdehyde <=> (S)-1-Pyrroline-5-carboxylate. L-Glutamate 5-semialdehyde <=> (S)-1-Pyrroline-5-carboxylate + H2O (R03314). Non-enzymatic.
4) (S)-1-Pyrroline-5-carboxylate <=> L-Proline. Reaction R01251 (CDO52_25625), as in step 3 of module M00972.

[Propanoyl-CoA metabolism, propanoyl-CoA => succinyl-CoA (module M00741, complete in this genome)]
1) Propanoyl-CoA <=> (S)-Methylmalonyl-CoA. ATP + Propanoyl-CoA + HCO3- <=> ADP + Orthophosphate + (S)-Methylmalonyl-CoA (R01859, EC 6.4.1.3). Catalysed by acetyl-CoA/propionyl-CoA/long-chain acyl-CoA carboxylase, biotin carboxylase, biotin carboxyl carrier protein: CDO52_10865, CDO52_24520; acetyl-CoA/propionyl-CoA carboxylase carboxyl transferase subunit: CDO52_18605; propionyl-CoA/long-chain acyl-CoA carboxylase carboxyl transferase subunit: CDO52_24510; acyl-CoA carboxylase epsilon subunit: CDO52_24515.
2) (S)-Methylmalonyl-CoA <=> (R)-Methylmalonyl-CoA. (R)-Methylmalonyl-CoA <=> (S)-Methylmalonyl-CoA (R02765, EC 5.1.99.1). Catalysed by methylmalonyl-CoA/ethylmalonyl-CoA epimerase: mce (CDO52_23035).
3) (R)-Methylmalonyl-CoA <=> Succinyl-CoA (R00833, EC 5.4.99.2). Catalysed by methylmalonyl-CoA mutase: CDO52_04225, CDO52_04230.

[Pyruvate oxidation, pyruvate => acetyl-CoA (module M00307, complete in this genome)]
1) Pyruvate + Thiamin diphosphate => 2-(alpha-Hydroxyethyl)thiamine diphosphate. Pyruvate + Thiamin diphosphate <=> 2-(alpha-Hydroxyethyl)thiamine diphosphate + CO2 (R00014, EC 1.2.4.1, 2.2.1.6). Catalysed by pyruvate dehydrogenase E1 component subunit alpha: pdhA (CDO52_01490); pyruvate dehydrogenase E1 component subunit beta: CDO52_01495; acetolactate synthase I/II/III large subunit: CDO52_12165, CDO52_22540; acetolactate synthase I/III small subunit: CDO52_22535.
2) 2-(alpha-Hydroxyethyl)thiamine diphosphate + Enzyme N6-(lipoyl)lysine <=> [Dihydrolipoyllysine-residue acetyltransferase] S-acetyldihydrolipoyllysine + Thiamin diphosphate (R03270, EC 1.2.4.1). Catalysed by pyruvate dehydrogenase E1 component subunit alpha: pdhA; pyruvate dehydrogenase E1 component subunit beta: CDO52_01495.
3) [Dihydrolipoyllysine-residue acetyltransferase] S-acetyldihydrolipoyllysine => Acetyl-CoA + Enzyme N6-(dihydrolipoyl)lysine. Acetyl-CoA + Enzyme N6-(dihydrolipoyl)lysine <=> CoA + [Dihydrolipoyllysine-residue acetyltransferase] S-acetyldihydrolipoyllysine (R02569, EC 2.3.1.12). Catalysed by pyruvate dehydrogenase E2 component (dihydrolipoyllysine-residue acetyltransferase): CDO52_01500.
Alternative to steps 1-3: Pyruvate <=> Acetyl-CoA. Pyruvate + CoA + NAD+ <=> Acetyl-CoA + CO2 + NADH + H+ (R00209, EC 1.2.1.104). Catalysed by pyruvate dehydrogenase E1 component subunit alpha: pdhA; pyruvate dehydrogenase E1 component subunit beta: CDO52_01495; dihydrolipoyl dehydrogenase: lpdA; pyruvate dehydrogenase E2 component (dihydrolipoyllysine-residue acetyltransferase): CDO52_01500. Alternatively: 2 Reduced ferredoxin + Acetyl-CoA + CO2 + 2 H+ <=> 2 Oxidized ferredoxin + Pyruvate + CoA (R01196, EC 1.2.7.11). Catalysed by 2-oxoglutarate/2-oxoacid ferredoxin oxidoreductase subunit alpha: CDO52_25430; 2-oxoglutarate/2-oxoacid ferredoxin oxidoreductase subunit beta: CDO52_25435.
4) Enzyme N6-(dihydrolipoyl)lysine <=> Enzyme N6-(lipoyl)lysine. Reaction R07618 (lpdA), as in step 6 of module M00009.

[Phosphatidylcholine (PC) biosynthesis, PE => PC (module M00091, complete in this genome)]
1) Phosphatidylethanolamine <=> Phosphatidyl-N-methylethanolamine. S-Adenosyl-L-methionine + Phosphatidylethanolamine <=> S-Adenosyl-L-homocysteine + Phosphatidyl-N-methylethanolamine (R02056, EC 2.1.1.17). Catalysed by phosphatidylethanolamine/phosphatidyl-N-methylethanolamine N-methyltransferase: CDO52_03335.
2) Phosphatidyl-N-methylethanolamine <=> Phosphatidyl-N-dimethylethanolamine. S-Adenosyl-L-methionine + Phosphatidyl-N-methylethanolamine <=> S-Adenosyl-L-homocysteine + Phosphatidyl-N-dimethylethanolamine (R03424, EC 2.1.1.71). Catalysed by phosphatidylethanolamine/phosphatidyl-N-methylethanolamine N-methyltransferase: CDO52_03335.
3) Phosphatidyl-N-dimethylethanolamine <=> Phosphatidylcholine. S-Adenosyl-L-methionine + Phosphatidyl-N-dimethylethanolamine <=> S-Adenosyl-L-homocysteine + Phosphatidylcholine (R01320, EC 2.1.1.71). Catalysed by phosphatidylethanolamine/phosphatidyl-N-methylethanolamine N-methyltransferase: CDO52_03335.

[Phosphatidylethanolamine (PE) biosynthesis, PA => PS => PE (module M00093, complete in this genome)]
1) Phosphatidate <=> CDP-diacylglycerol. CTP + Phosphatidate <=> Diphosphate + CDP-diacylglycerol (R01799, EC 2.7.7.41). Catalysed by phosphatidate cytidylyltransferase: CDO52_08955, CDO52_21775.
2) CDP-diacylglycerol <=> Phosphatidylserine. CDP-diacylglycerol + L-Serine <=> CMP + Phosphatidylserine (R01800, EC 2.7.8.8). Catalysed by CDP-diacylglycerol---serine O-phosphatidyltransferase: CDO52_17905.
3) Phosphatidylserine <=> Phosphatidylethanolamine. Phosphatidylserine <=> Phosphatidylethanolamine + CO2 (R02055, EC 4.1.1.65). Catalysed by phosphatidylserine decarboxylase: CDO52_17100, CDO52_17900.

[Arginine biosynthesis, ornithine => arginine (module M00844, complete in this genome)]
1) Carbamoyl phosphate + L-Ornithine <=> L-Citrulline. Carbamoyl phosphate + L-Ornithine <=> Orthophosphate + L-Citrulline (R01398, EC 2.1.3.3). Catalysed by ornithine carbamoyltransferase: argF (CDO52_19110).
2) L-Citrulline + L-Aspartate <=> N-(L-Arginino)succinate. ATP + L-Citrulline + L-Aspartate <=> AMP + Diphosphate + N-(L-Arginino)succinate (R01954, EC 6.3.4.5). Catalysed by argininosuccinate synthase: CDO52_19100.
3) N-(L-Arginino)succinate <=> L-Arginine + Fumarate. N-(L-Arginino)succinate <=> Fumarate + L-Arginine (R01086, EC 4.3.2.1). Catalysed by argininosuccinate lyase: argH (CDO52_19095).

[dTDP-beta-L-noviose biosynthesis (module M00795, complete in this genome)]
1) dTDP-4-oxo-6-deoxy-D-glucose <=> dTDP-4-oxo-6-deoxy-D-allose (R06437, EC 5.1.3.27). Catalysed by dTDP-4-dehydro-6-deoxy-D-glucose 3-epimerase: CDO52_02260.
2) dTDP-4-oxo-6-deoxy-D-allose <=> dTDP-4-oxo-5-C-methyl-L-rhamnose. S-Adenosyl-L-methionine + dTDP-4-oxo-6-deoxy-D-allose <=> S-Adenosyl-L-homocysteine + dTDP-4-oxo-5-C-methyl-L-rhamnose (R11020, EC 2.1.1.-). Catalysed by C-methyltransferase: CDO52_02250.
3) dTDP-4-oxo-5-C-methyl-L-rhamnose <=> dTDP-5-dimethyl-L-lyxose. dTDP-4-oxo-5-C-methyl-L-rhamnose + NADH + H+ <=> dTDP-5-dimethyl-L-lyxose + NAD+ (R10459, EC 1.1.1.-). Catalysed by dTDP-4-keto-6-deoxyhexose reductase: rfbD (CDO52_02240).

[GDP-Man biosynthesis, Fru-6P => GDP-Man (module M01000, complete in this genome)]
1) D-Fructose 6-phosphate <=> D-Mannose 6-phosphate. D-Mannose 6-phosphate <=> D-Fructose 6-phosphate (R00772, EC 5.3.1.8). Catalysed by mannose-6-phosphate isomerase: manA (CDO52_10705).
2) D-Mannose 6-phosphate <=> D-Mannose 1-phosphate (R01818, EC 5.4.2.8). Catalysed by phosphomannomutase: CDO52_21140, CDO52_24210; mannose-1-phosphate guanylyltransferase / phosphomannomutase: CDO52_13600.
3) D-Mannose 1-phosphate <=> GDP-mannose. GTP + D-Mannose 1-phosphate <=> Diphosphate + GDP-mannose (R00885, EC 2.7.7.13). Catalysed by mannose-1-phosphate guanylyltransferase / phosphomannomutase: CDO52_13600.

[Phosphate acetyltransferase-acetate kinase pathway, acetyl-CoA => acetate (module M00579, complete in this genome)]
1) Acetyl-CoA <=> Acetyl phosphate. Acetyl-CoA + Orthophosphate <=> CoA + Acetyl phosphate (R00230, EC 2.3.1.8). Catalysed by phosphate acetyltransferase: CDO52_09385.
2) Acetyl phosphate <=> Acetate. ATP + Acetate <=> ADP + Acetyl phosphate (R00315, EC 2.7.2.1). Catalysed by acetate kinase: CDO52_09390.

[Reductive citrate cycle (Arnon-Buchanan cycle) (module M00173, partly present)]
1) Acetyl-CoA <=> Pyruvate. Reaction R01196 (CDO52_25430, CDO52_25435), as in the alternative to steps 1-3 of module M00307.
2) Pyruvate <=> Phosphoenolpyruvate. ATP + Pyruvate + Orthophosphate <=> AMP + Phosphoenolpyruvate + Diphosphate (R00206, EC 2.7.9.1). Catalysed by pyruvate, orthophosphate dikinase: CDO52_20065.
3) Phosphoenolpyruvate <=> Oxaloacetate. Orthophosphate + Oxaloacetate <=> H2O + Phosphoenolpyruvate + CO2 (R00345, EC 4.1.1.31). Catalysed by phosphoenolpyruvate carboxylase: CDO52_24505.
4) Oxaloacetate <=> (S)-Malate. Reaction R00342 (CDO52_19750), as in step 10 of module M00009.
5) (S)-Malate <=> Fumarate. Reaction R01082 (aspA), as in step 9 of module M00009.
6) Fumarate <=> Succinate. Reaction R02164 (CDO52_07540, sdhA, CDO52_07535, CDO52_07565, CDO52_07555), as in step 8 of module M00009.
7) Succinate <=> Succinyl-CoA. Reaction R00405 (CDO52_24705, CDO52_24710), as in step 7 of module M00009.
8) Succinyl-CoA <=> 2-Oxoglutarate. Reaction R01197 (CDO52_25430, CDO52_25435), as in the alternative to steps 4-5 of module M00009.
9) 2-Oxoglutarate <=> Isocitrate. Reaction R00267 (CDO52_24655), as in step 3 of module M00009.
10) Isocitrate <=> cis-Aconitate. Reaction R01900 (acnA), as in step 2 of module M00009.
11) cis-Aconitate <=> Citrate. Reaction R01325 (acnA), as in step 2 of module M00009.
12) Citrate <=> (3S)-Citryl-CoA. Reaction R01322. No gene is listed for this step.
13) (3S)-Citryl-CoA <=> Oxaloacetate + Acetyl-CoA. Reaction R00354. No gene is listed for this step.

[Tetrahydrofolate biosynthesis, GTP => THF (module M00126, partly present)]
1) GTP <=> Formamidopyrimidine nucleoside triphosphate. GTP + H2O <=> Formamidopyrimidine nucleoside triphosphate (R00428, EC 3.5.4.16). Catalysed by GTP cyclohydrolase IA: folE (CDO52_25780).
2) Formamidopyrimidine nucleoside triphosphate <=> 2,5-Diaminopyrimidine nucleoside triphosphate. Formamidopyrimidine nucleoside triphosphate + H2O <=> 2,5-Diaminopyrimidine nucleoside triphosphate + Formate (R05046, EC 3.5.4.16). Catalysed by GTP cyclohydrolase IA: folE.
3) 2,5-Diaminopyrimidine nucleoside triphosphate <=> 2,5-Diamino-6-(5'-triphosphoryl-3',4'-trihydroxy-2'-oxopentyl)-amino-4-oxopyrimidine (R05048, EC 3.5.4.16). Catalysed by GTP cyclohydrolase IA: folE.
4) 2,5-Diamino-6-(5'-triphosphoryl-3',4'-trihydroxy-2'-oxopentyl)-amino-4-oxopyrimidine <=> 7,8-Dihydroneopterin 3'-triphosphate. 7,8-Dihydroneopterin 3'-triphosphate + H2O <=> 2,5-Diamino-6-(5'-triphosphoryl-3',4'-trihydroxy-2'-oxopentyl)-amino-4-oxopyrimidine (R04639, EC 3.5.4.16). Catalysed by GTP cyclohydrolase IA: folE.
5) 7,8-Dihydroneopterin 3'-triphosphate <=> Dihydroneopterin phosphate. Reaction R04638. No gene is listed for this step.
6) Dihydroneopterin phosphate <=> 7,8-Dihydroneopterin. Reaction R04621. No gene is listed for this step.
Alternative to steps 5-6: 7,8-Dihydroneopterin 3'-triphosphate <=> 7,8-Dihydroneopterin. 7,8-Dihydroneopterin 3'-triphosphate + 3 H2O <=> 7,8-Dihydroneopterin + 3 Orthophosphate (R04620, EC 3.1.3.1). Catalysed by alkaline phosphatase D: CDO52_01600, CDO52_06710.
7) 7,8-Dihydroneopterin <=> 6-(Hydroxymethyl)-7,8-dihydropterin. 7,8-Dihydroneopterin <=> Glycolaldehyde + 6-(Hydroxymethyl)-7,8-dihydropterin (R03504, EC 4.1.2.25). Catalysed by 7,8-dihydroneopterin aldolase/epimerase/oxygenase: folB (CDO52_25765).
8) 6-(Hydroxymethyl)-7,8-dihydropterin <=> 6-Hydroxymethyl-7,8-dihydropterin diphosphate. ATP + 6-(Hydroxymethyl)-7,8-dihydropterin <=> AMP + 6-Hydroxymethyl-7,8-dihydropterin diphosphate (R03503, EC 2.7.6.3). Catalysed by 2-amino-4-hydroxy-6-hydroxymethyldihydropteridine diphosphokinase: folK (CDO52_25760).
9) From the product of step 7: 6-(Hydroxymethyl)-7,8-dihydropterin <=> Dihydropteroate. 6-(Hydroxymethyl)-7,8-dihydropterin + 4-Aminobenzoate <=> Dihydropteroate + H2O (R03066, EC 2.5.1.15). Catalysed by dihydropteroate synthase: folP (CDO52_13450), folP (CDO52_25775).
10) From the product of step 8: 6-Hydroxymethyl-7,8-dihydropterin diphosphate <=> Dihydropteroate. 6-Hydroxymethyl-7,8-dihydropterin diphosphate + 4-Aminobenzoate <=> Diphosphate + Dihydropteroate (R03067, EC 2.5.1.15). Catalysed by dihydropteroate synthase: folP.
11) Dihydropteroate <=> Dihydrofolate. ATP + Dihydropteroate + L-Glutamate <=> ADP + Orthophosphate + Dihydrofolate (R02237, EC 6.3.2.12, 6.3.2.17). Catalysed by dihydrofolate synthase / folylpolyglutamate synthase: CDO52_20310, CDO52_20315.
12) Dihydrofolate <=> Tetrahydrofolate. Reaction R00936 or R00939. No gene is listed for this step.

[Cobalamin biosynthesis, anaerobic, uroporphyrinogen III => sirohydrochlorin => cobyrinate a,c-diamide (module M00924, partly present)]
1) Uroporphyrinogen III <=> Precorrin 2. Reaction R03194 (cobA, CDO52_04570), as in step 6 of module M00846.
2) Precorrin 2 <=> Sirohydrochlorin. Reaction R03947 (cobA), as in step 7 of module M00846.
3) Sirohydrochlorin <=> Cobalt-sirohydrochlorin. Sirohydrochlorin + Cobalt ion <=> Cobalt-sirohydrochlorin + 2 H+ (R05807, EC 4.99.1.3). Catalysed by sirohydrochlorin cobaltochelatase: CDO52_20520.
4) Cobalt-sirohydrochlorin <=> Cobalt-factor III. Cobalt-sirohydrochlorin + S-Adenosyl-L-methionine <=> Cobalt-factor III + S-Adenosyl-L-homocysteine (R05808, EC 2.1.1.151). Catalysed by precorrin-2/cobalt-factor-2 C20-methyltransferase: cobI (CDO52_09835).
5) Cobalt-factor III <=> Cobalt-precorrin 4. Reaction R11580. No gene is listed for this step.
6) Cobalt-precorrin 4 <=> Cobalt-precorrin 5A. Cobalt-precorrin 4 + S-Adenosyl-L-methionine <=> Cobalt-precorrin 5A + S-Adenosyl-L-homocysteine (R05810, EC 2.1.1.271). Catalysed by precorrin-4/cobalt-precorrin-4 C11-methyltransferase: cobM (CDO52_09840).
7) Cobalt-precorrin 5A <=> Cobalt-precorrin 5B. Reaction R07772. No gene is listed for this step.
8) Cobalt-precorrin 5B <=> Cobalt-precorrin 6. Cobalt-precorrin 5B + S-Adenosyl-L-methionine <=> Cobalt-precorrin 6 + S-Adenosyl-L-homocysteine (R07773, EC 2.1.1.195). Catalysed by cobalt-precorrin-5B (C1)-methyltransferase: CDO52_09845.
9) Cobalt-precorrin 6 <=> Cobalt-dihydro-precorrin 6. Reaction R05812. No gene is listed for this step.
10) Cobalt-dihydro-precorrin 6 <=> Cobalt-precorrin 7. Cobalt-dihydro-precorrin 6 + S-Adenosyl-L-methionine <=> Cobalt-precorrin 7 + S-Adenosyl-L-homocysteine + CO2 (R07774, EC 2.1.1.196). Catalysed by precorrin-6B C5,15-methyltransferase / cobalt-precorrin-6B C5,C15-methyltransferase: CDO52_20560.
11) Cobalt-precorrin 7 <=> Cobalt-precorrin 8. Cobalt-precorrin 7 + S-Adenosyl-L-methionine <=> Cobalt-precorrin 8 + S-Adenosyl-L-homocysteine (R07775, EC 2.1.1.289). Catalysed by precorrin-6B C5,15-methyltransferase / cobalt-precorrin-6B C5,C15-methyltransferase: CDO52_20560.
12) Cobalt-precorrin 8 <=> Cobyrinate (R05814, EC 5.4.99.60). Catalysed by precorrin-8X/cobalt-precorrin-8 methylmutase: CDO52_20525.
13) Cobyrinate <=> Cob(II)yrinate a,c diamide. Cobyrinate + 2 L-Glutamine + 2 ATP + 2 H2O <=> Cob(II)yrinate a,c diamide + 2 L-Glutamate + 2 ADP + 2 Orthophosphate (R05815, EC 6.3.5.11). Catalysed by cobyrinic acid a,c-diamide synthase: CDO52_09820.

[Leucine degradation, leucine => acetoacetate + acetyl-CoA (module M00036, partly present)]
1) L-Leucine <=> 4-Methyl-2-oxopentanoate. L-Leucine + 2-Oxoglutarate <=> 4-Methyl-2-oxopentanoate + L-Glutamate (R01090, EC 2.6.1.42). Catalysed by branched-chain amino acid aminotransferase: CDO52_22505.
2) 4-Methyl-2-oxopentanoate + Enzyme N6-(lipoyl)lysine => [Dihydrolipoyllysine-residue (2-methylpropanoyl)transferase] S-(3-methylbutanoyl)dihydrolipoyllysine. 4-Methyl-2-oxopentanoate + Thiamin diphosphate <=> 3-Methyl-1-hydroxybutyl-ThPP + CO2 (R07601, EC 1.2.4.4). Catalysed by 2-oxoisovalerate dehydrogenase E1 component subunit alpha: pdhA (CDO52_03620), CDO52_19545, CDO52_21085; 2-oxoisovalerate dehydrogenase E1 component subunit beta: CDO52_03625, CDO52_19550, CDO52_21090. Then: 3-Methyl-1-hydroxybutyl-ThPP + Enzyme N6-(lipoyl)lysine <=> [Dihydrolipoyllysine-residue (2-methylpropanoyl)transferase] S-(3-methylbutanoyl)dihydrolipoyllysine + Thiamin diphosphate (R07602, EC 1.2.4.4). Catalysed by 2-oxoisovalerate dehydrogenase E1 component subunit alpha: pdhA, CDO52_19545, CDO52_21085; 2-oxoisovalerate dehydrogenase E1 component subunit beta: CDO52_03625, CDO52_19550, CDO52_21090.
3) [Dihydrolipoyllysine-residue (2-methylpropanoyl)transferase] S-(3-methylbutanoyl)dihydrolipoyllysine <=> 3-Methylbutanoyl-CoA + Enzyme N6-(dihydrolipoyl)lysine. 3-Methylbutanoyl-CoA + Enzyme N6-(dihydrolipoyl)lysine <=> CoA + [Dihydrolipoyllysine-residue (2-methylpropanoyl)transferase] S-(3-methylbutanoyl)dihydrolipoyllysine (R04097, EC 2.3.1.168). Catalysed by 2-oxoisovalerate dehydrogenase E2 component (dihydrolipoyl transacylase): CDO52_03630, CDO52_19555.
4) Enzyme N6-(dihydrolipoyl)lysine <=> Enzyme N6-(lipoyl)lysine. Reaction R07618 (lpdA), as in step 6 of module M00009.
5) From the product of step 3: 3-Methylbutanoyl-CoA <=> 3-Methylcrotonyl-CoA. 3-Methylbutanoyl-CoA + FAD <=> 3-Methylcrotonyl-CoA + FADH2 (R04095, EC 1.3.8.7). Catalysed by acyl-CoA dehydrogenase: CDO52_24035.
6) 3-Methylcrotonyl-CoA <=> 3-Methylglutaconyl-CoA. ATP + 3-Methylcrotonyl-CoA + HCO3- <=> ADP + Orthophosphate + 3-Methylglutaconyl-CoA (R04138, EC 6.4.1.4). Catalysed by 3-methylcrotonyl-CoA carboxylase beta subunit: CDO52_10870.
7) 3-Methylglutaconyl-CoA <=> (S)-3-Hydroxy-3-methylglutaryl-CoA. (S)-3-Hydroxy-3-methylglutaryl-CoA <=> 3-Methylglutaconyl-CoA + H2O (R02085, EC 4.2.1.18). Catalysed by methylglutaconyl-CoA hydratase: CDO52_10460.
8) (S)-3-Hydroxy-3-methylglutaryl-CoA <=> Acetoacetate. (S)-3-Hydroxy-3-methylglutaryl-CoA <=> Acetyl-CoA + Acetoacetate (R01360, EC 4.1.3.4). Catalysed by hydroxymethylglutaryl-CoA lyase: CDO52_12605.

[Heme biosynthesis, plants and bacteria, glutamate => heme (module M00121, partly present)]
1) L-Glutamate <=> L-Glutamyl-tRNA(Glu). tRNA(Glu) + L-Glutamate + ATP <=> L-Glutamyl-tRNA(Glu) + Diphosphate + AMP (R05578, EC 6.1.1.17). Catalysed by glutamyl-tRNA synthetase: CDO52_22470.
2) L-Glutamyl-tRNA(Glu) <=> (S)-4-Amino-5-oxopentanoate. Reaction R04109 (CDO52_04560), as in step 1 of module M00926.
3) (S)-4-Amino-5-oxopentanoate <=> 5-Aminolevulinate. Reaction R02272 (hemL), as in step 2 of module M00926.
4) 5-Aminolevulinate <=> Porphobilinogen. Reaction R00036 (CDO52_04575), as in step 3 of module M00926.
5) Porphobilinogen <=> Hydroxymethylbilane. Reaction R00084 (CDO52_04565), as in step 4 of module M00926.
6) Hydroxymethylbilane <=> Uroporphyrinogen III. Reaction R03165 (CDO52_15130, CDO52_04570), as in step 5 of module M00926.
7) Uroporphyrinogen III <=> Coproporphyrinogen III. Reaction R03197 (CDO52_17925), as in step 6 of module M00926.
8) Coproporphyrinogen III <=> Protoporphyrinogen IX. Reaction R03220 or R06895. No gene is listed for this step.
9) Protoporphyrinogen IX <=> Protoporphyrin. Protoporphyrinogen IX + 3 Oxygen <=> Protoporphyrin + 3 Hydrogen peroxide (R03222, EC 1.3.3.4). Catalysed by protoporphyrinogen/coproporphyrinogen III oxidase: hemG.
10) Protoporphyrin <=> Heme. Protoporphyrin + Fe2+ <=> Heme + 2 H+ (R00310, EC 4.98.1.1). Catalysed by protoporphyrin/coproporphyrin ferrochelatase: CDO52_18310.

[Lysine degradation, bacteria, L-lysine => glutarate => succinate/acetyl-CoA (module M00957, partly present)]
1) L-Lysine <=> 5-Aminopentanamide. L-Lysine + Oxygen <=> 5-Aminopentanamide + CO2 + H2O (R00449, EC 1.13.12.2). Catalysed by lysine 2-monooxygenase: CDO52_09335.
2) 5-Aminopentanamide <=> 5-Aminopentanoate. 5-Aminopentanamide + H2O <=> 5-Aminopentanoate + Ammonia (R02273, EC 3.5.1.30). Catalysed by 5-aminopentanamidase: CDO52_09330.
3) 5-Aminopentanoate <=> 5-Oxopentanoate. 5-Aminopentanoate + 2-Oxoglutarate <=> 5-Oxopentanoate + L-Glutamate (R02274, EC 2.6.1.48). Catalysed by 4-aminobutyrate aminotransferase / (S)-3-amino-2-methylpropionate transaminase / 5-aminovalerate transaminase: gabT (CDO52_09015).
4) 5-Oxopentanoate <=> Glutarate. 5-Oxopentanoate + NAD+ + H2O <=> Glutarate + NADH + H+ (R02401, EC 1.2.1.20). Catalysed by succinate-semialdehyde dehydrogenase / glutarate-semialdehyde dehydrogenase: CDO52_01405, gabD2 (CDO52_24890).
5) Glutarate + 2-Oxoglutarate <=> (S)-2-Hydroxyglutarate + Succinate. Reaction R12216. No gene is listed for this step.
6) (S)-2-Hydroxyglutarate <=> 2-Oxoglutarate. (S)-2-Hydroxyglutarate + Quinone <=> 2-Oxoglutarate + Hydroquinone (R12217, EC 1.1.5.13). Catalysed by (S)-2-hydroxyglutarate dehydrogenase: CDO52_19050.
7) From the product of step 4: Glutarate <=> Glutaryl-CoA. Reaction R13035. No gene is listed for this step.
8) Glutaryl-CoA <=> Crotonoyl-CoA. Glutaryl-CoA + Electron-transferring flavoprotein <=> Crotonoyl-CoA + Reduced electron-transferring flavoprotein + CO2 (R02488, EC 1.3.8.6). Catalysed by glutaryl-CoA dehydrogenase: CDO52_01715, CDO52_11855.
9) Crotonoyl-CoA <=> (S)-3-Hydroxybutanoyl-CoA. Reaction R03026 (CDO52_22630, CDO52_07320), as in step 26 of module M00087.
10) (S)-3-Hydroxybutanoyl-CoA <=> Acetoacetyl-CoA. Reaction R01975 (CDO52_07320), as in step 27 of module M00087.
11) Acetoacetyl-CoA <=> Acetyl-CoA. Reaction R00238 (CDO52_05245, CDO52_06585, CDO52_10805, CDO52_22765, CDO52_23030, CDO52_17980), as in step 28 of module M00087.

[Histidine biosynthesis, PRPP => histidine (module M00026, partly present)]
1) 5-Phospho-alpha-D-ribose 1-diphosphate <=> 1-(5-Phospho-D-ribosyl)-ATP. 1-(5-Phospho-D-ribosyl)-ATP + Diphosphate <=> ATP + 5-Phospho-alpha-D-ribose 1-diphosphate (R01071, EC 2.4.2.17). Catalysed by ATP phosphoribosyltransferase: CDO52_03350.
2) 1-(5-Phospho-D-ribosyl)-ATP <=> Phosphoribosyl-AMP. 1-(5-Phospho-D-ribosyl)-ATP + H2O <=> Phosphoribosyl-AMP + Diphosphate (R04035, EC 3.6.1.31). Catalysed by phosphoribosyl-ATP pyrophosphohydrolase: CDO52_03345.
3) Phosphoribosyl-AMP <=> 5-(5-Phospho-D-ribosylaminoformimino)-1-(5-phosphoribosyl)-imidazole-4-carboxamide. Phosphoribosyl-AMP + H2O <=> 5-(5-Phospho-D-ribosylaminoformimino)-1-(5-phosphoribosyl)-imidazole-4-carboxamide (R04037, EC 3.5.4.19). Catalysed by phosphoribosyl-AMP cyclohydrolase: CDO52_12375.
4) 5-(5-Phospho-D-ribosylaminoformimino)-1-(5-phosphoribosyl)-imidazole-4-carboxamide <=> N-(5'-Phospho-D-1'-ribulosylformimino)-5-amino-1-(5''-phospho-D-ribosyl)-4-imidazolecarboxamide (R04640, EC 5.3.1.16). Catalysed by phosphoribosyl isomerase A: CDO52_12345.
5) N-(5'-Phospho-D-1'-ribulosylformimino)-5-amino-1-(5''-phospho-D-ribosyl)-4-imidazolecarboxamide <=> D-erythro-1-(Imidazol-4-yl)glycerol 3-phosphate. N-(5'-Phospho-D-1'-ribulosylformimino)-5-amino-1-(5''-phospho-D-ribosyl)-4-imidazolecarboxamide + L-Glutamine <=> D-erythro-1-(Imidazol-4-yl)glycerol 3-phosphate + 1-(5'-Phosphoribosyl)-5-amino-4-imidazolecarboxamide + L-Glutamate (R04558, EC 4.3.2.10). Catalysed by imidazole glycerol-phosphate synthase subunit HisF: CDO52_12350; imidazole glycerol-phosphate synthase subunit HisH: hisH (CDO52_12340).
6) D-erythro-1-(Imidazol-4-yl)glycerol 3-phosphate <=> 3-(Imidazol-4-yl)-2-oxopropyl phosphate. D-erythro-1-(Imidazol-4-yl)glycerol 3-phosphate <=> 3-(Imidazol-4-yl)-2-oxopropyl phosphate + H2O (R03457, EC 4.2.1.19). Catalysed by imidazoleglycerol-phosphate dehydratase: CDO52_12335.
7) 3-(Imidazol-4-yl)-2-oxopropyl phosphate <=> L-Histidinol phosphate. L-Histidinol phosphate + 2-Oxoglutarate <=> 3-(Imidazol-4-yl)-2-oxopropyl phosphate + L-Glutamate (R03243, EC 2.6.1.9). Catalysed by histidinol-phosphate aminotransferase: hisC (CDO52_01125), CDO52_12330, CDO52_20515.
8) L-Histidinol phosphate <=> L-Histidinol. L-Histidinol phosphate + H2O <=> L-Histidinol + Orthophosphate (R03013, EC 3.1.3.15). Catalysed by histidinol-phosphatase: hisN (CDO52_07995).
9) L-Histidinol <=> L-Histidinal. Reaction R03012. No gene is listed for this step.
10) L-Histidinal <=> L-Histidine. Reaction R01163. No gene is listed for this step.

[Methionine biosynthesis, aspartate => homoserine => methionine (module M00017, partly present)]
1) L-Aspartate <=> 4-Phospho-L-aspartate. Reaction R00480 (CDO52_01575), as in step 1 of module M00016.
2) 4-Phospho-L-aspartate <=> L-Aspartate 4-semialdehyde. Reaction R02291 (CDO52_01570), as in step 2 of module M00016.
3) L-Aspartate 4-semialdehyde <=> L-Homoserine. Reaction R01773 (CDO52_23215), as in step 3 of module M00018. Alternatively: Reaction R01775 (CDO52_23215), as in step 3 of module M00018.
4) L-Homoserine <=> O-Succinyl-L-homoserine. Reaction R01777. No gene is listed for this step.
5) O-Succinyl-L-homoserine <=> L-Cystathionine. O-Succinyl-L-homoserine + L-Cysteine <=> L-Cystathionine + Succinate (R03260, EC 2.5.1.48). Catalysed by cystathionine gamma-synthase: CDO52_06605.
6) From the product of step 3: L-Homoserine <=> O-Phospho-L-homoserine. Reaction R01771 (CDO52_23205), as in step 4 of module M00018.
7) O-Phospho-L-homoserine <=> L-Cystathionine. Reaction R13363. No gene is listed for this step.
8) L-Cystathionine <=> L-Homocysteine. Reaction R01286. No gene is listed for this step.
9) L-Homocysteine <=> L-Methionine. 5-Methyltetrahydrofolate + L-Homocysteine <=> Tetrahydrofolate + L-Methionine (R00946, EC 2.1.1.13). Catalysed by 5-methyltetrahydrofolate--homocysteine methyltransferase: metH (CDO52_14050). Alternatively: 5-Methyltetrahydropteroyltri-L-glutamate + L-Homocysteine <=> Tetrahydropteroyltri-L-glutamate + L-Methionine (R04405, EC 2.1.1.14). Catalysed by 5-methyltetrahydropteroyltriglutamate--homocysteine methyltransferase: CDO52_19395.

[De novo pyrimidine biosynthesis, glutamine (+ PRPP) => UMP (module M00051, partly present)]
1) L-Glutamine <=> Carbamoyl phosphate. 2 ATP + L-Glutamine + HCO3- + H2O <=> 2 ADP + Orthophosphate + L-Glutamate + Carbamoyl phosphate (R00575, EC 6.3.5.5). Catalysed by carbamoyl-phosphate synthase large subunit: CDO52_10510, carB (CDO52_11790); carbamoyl-phosphate synthase small subunit: CDO52_11785.
2) Carbamoyl phosphate <=> N-Carbamoyl-L-aspartate. Carbamoyl phosphate + L-Aspartate <=> Orthophosphate + N-Carbamoyl-L-aspartate (R01397, EC 2.1.3.2). Catalysed by aspartate carbamoyltransferase catalytic subunit: CDO52_11775.
3) N-Carbamoyl-L-aspartate <=> (S)-Dihydroorotate. (S)-Dihydroorotate + H2O <=> N-Carbamoyl-L-aspartate (R01993, EC 3.5.2.3). Catalysed by dihydroorotase: CDO52_11780.
4) (S)-Dihydroorotate <=> Orotate. (S)-Dihydroorotate + Quinone <=> Orotate + Hydroquinone (R01868, EC 1.3.5.2). Catalysed by dihydroorotate dehydrogenase: CDO52_19410. Alternatively: (S)-Dihydroorotate + NAD+ <=> Orotate + H+ + NADH (R01869, EC 1.3.1.14). Catalysed by dihydroorotate dehydrogenase electron transfer subunit: CDO52_11795; dihydroorotate dehydrogenase (NAD+) catalytic subunit: CDO52_11800.
5) Orotate + 5-Phospho-alpha-D-ribose 1-diphosphate <=> Orotidine 5'-phosphate. Orotidine 5'-phosphate + Diphosphate <=> Orotate + 5-Phospho-alpha-D-ribose 1-diphosphate (R01870, EC 2.4.2.10). Catalysed by orotate phosphoribosyltransferase: CDO52_01065.
6) Orotidine 5'-phosphate <=> UMP. Orotidine 5'-phosphate <=> UMP + CO2 (R00965, EC 4.1.1.23). Catalysed by orotidine-5'-phosphate decarboxylase: pyrF (CDO52_11805).

[Phenylacetate degradation, phenylaxetate => acetyl-CoA/succinyl-CoA (module M00878, partly present)]
1) Phenylacetic acid <=> Phenylacetyl-CoA. ATP + Phenylacetic acid + CoA <=> AMP + Diphosphate + Phenylacetyl-CoA (R02539, EC 6.2.1.30). Catalysed by phenylacetate-CoA ligase: paaF (CDO52_05815).
2) Phenylacetyl-CoA <=> 2-(1,2-Epoxy-1,2-dihydrophenyl)acetyl-CoA. Phenylacetyl-CoA + Oxygen + NADPH + H+ <=> 2-(1,2-Epoxy-1,2-dihydrophenyl)acetyl-CoA + H2O + NADP+ (R09838, EC 1.14.13.149). Catalysed by ring-1,2-phenylacetyl-CoA epoxidase subunit PaaA: CDO52_05825; ring-1,2-phenylacetyl-CoA epoxidase subunit PaaB: CDO52_05830; ring-1,2-phenylacetyl-CoA epoxidase subunit PaaC: paaI (CDO52_05835); ring-1,2-phenylacetyl-CoA epoxidase subunit PaaD: paaJ (CDO52_05840); ring-1,2-phenylacetyl-CoA epoxidase subunit PaaE: CDO52_05845.
3) 2-(1,2-Epoxy-1,2-dihydrophenyl)acetyl-CoA <=> 2-Oxepin-2(3H)-ylideneacetyl-CoA (R09837, EC 5.3.3.18). Catalysed by 2-(1,2-epoxy-1,2-dihydrophenyl)acetyl-CoA isomerase: CDO52_07680.
4) 2-Oxepin-2(3H)-ylideneacetyl-CoA <=> 3-Oxo-5,6-dehydrosuberyl-CoA semialdehyde. Reaction R09836. No gene is listed for this step.
5) 3-Oxo-5,6-dehydrosuberyl-CoA semialdehyde <=> 3-Oxo-5,6-dehydrosuberyl-CoA. Reaction R09820. No gene is listed for this step.
6) 3-Oxo-5,6-dehydrosuberyl-CoA <=> 5-Carboxy-2-pentenoyl-CoA. 3-Oxo-5,6-dehydrosuberyl-CoA + CoA <=> 5-Carboxy-2-pentenoyl-CoA + Acetyl-CoA (R09839, EC 2.3.1.223). Catalysed by 2-(1,2-epoxy-1,2-dihydrophenyl)acetyl-CoA isomerase: CDO52_07680.
7) 5-Carboxy-2-pentenoyl-CoA <=> (3S)-3-Hydroxyadipyl-CoA. 5-Carboxy-2-pentenoyl-CoA + H2O <=> (3S)-3-Hydroxyadipyl-CoA (R06942, EC 4.2.1.17). Catalysed by enoyl-CoA hydratase: CDO52_22630; 3-hydroxyacyl-CoA dehydrogenase / enoyl-CoA hydratase / 3-hydroxybutyryl-CoA epimerase: CDO52_07320.
8) (3S)-3-Hydroxyadipyl-CoA <=> 3-Oxoadipyl-CoA. (3S)-3-Hydroxyadipyl-CoA + NAD+ <=> 3-Oxoadipyl-CoA + NADH + H+ (R06941, EC 1.1.1.157, 1.1.1.35). Catalysed by 3-hydroxybutyryl-CoA dehydrogenase: CDO52_16540, CDO52_23070; 3-hydroxyacyl-CoA dehydrogenase / enoyl-CoA hydratase / 3-hydroxybutyryl-CoA epimerase: CDO52_07320.
9) 3-Oxoadipyl-CoA <=> Succinyl-CoA. Succinyl-CoA + Acetyl-CoA <=> CoA + 3-Oxoadipyl-CoA (R00829, EC 2.3.1.16). Catalysed by acetyl-CoA acyltransferase: CDO52_17980.

[Thiamine biosynthesis, prokaryotes, AIR (+ DXP/glycine) => TMP/TPP (module M00895, partly present)]
1) Sulfur-carrier protein <=> Adenylyl-[sulfur-carrier protein]. Reaction R07459. No gene is listed for this step.
2) Adenylyl-[sulfur-carrier protein] <=> Thiocarboxy-[sulfur-carrier protein]. [Enzyme]-S-sulfanylcysteine + Adenylyl-[sulfur-carrier protein] + Reduced acceptor <=> AMP + Thiocarboxy-[sulfur-carrier protein] + [Enzyme]-cysteine + Acceptor (R07461, EC 2.8.1.4). Catalysed by tRNA uracil 4-sulfurtransferase: CDO52_11695.
